One subsystem of 1056 (emmaatlls/git_repository_emma), a genome-scale metabolic model of an organism or community that the file does not name: 10 reactions and 19 genes.
The model file names no subsystems; reactions are grouped by the subsystem or pathway that their identifiers have in BiGG, VMH, KEGG or MetaCyc, so a group may be only a fragment of its pathway.

1. Alanine racemase, EC 5.1.1.1
   L-Alanine <-> D-Alanine  (cytosol)
   Genes: LGNGDG_01612 or LGNGDG_01792
   Rhea 20249, 20250; KEGG R00401; MetaNetX MNXR95693

2. D-Amino acid dehydrogenase, EC 1.4.99.1
   D-Alanine + Flavin adenine dinucleotide oxidized + H2O -> Flavin adenine dinucleotide reduced + Ammonium + Pyruvate  (cytosol)
   Genes: LGNGDG_04553 or LGNGDG_04955
   MetaNetX MNXR97073

3. L-alanine transaminase, EC 2.6.1.2
   2-Oxoglutarate + L-Alanine <-> L-Glutamate + Pyruvate  (cytosol)
   Genes: LGNGDG_00471 or LGNGDG_02986 or LGNGDG_05025
   Rhea 19453, 19454; KEGG R00258; MetaNetX MNXR95698

4. Aspartate transaminase, EC 2.6.1.1
   2-Oxoglutarate + L-Aspartate <-> L-Glutamate + Oxaloacetate  (cytosol)
   Genes: LGNGDG_00602 or LGNGDG_01600 or LGNGDG_03955 or LGNGDG_04576
   Rhea 21824, 21825; KEGG R00355; MetaNetX MNXR96079

5. E L-alanine-alpha-keto acid aminotransferase, EC 2.6.1.12
   L-Alanine + Oxaloacetate <-> L-Aspartate + Pyruvate  (cytosol)
   Genes: LGNGDG_00286
   KEGG R00400; MetaNetX MNXR96100

6. Asparagine synthetase, EC 6.3.1.1, 6.3.5.4
   L-Aspartate + ATP + Ammonium -> AMP + L-Asparagine + H+ + Diphosphate  (cytosol)
   Genes: LGNGDG_04783
   Rhea 11372, 11373; KEGG R00483; MetaNetX MNXR96060

7. L-asparaginase, EC 3.5.1.1, 3.5.1.38, 3.5.5.4
   L-Asparagine + H2O -> L-Aspartate + Ammonium  (cytosol)
   Genes: LGNGDG_02950 or LGNGDG_03442 or LGNGDG_04783
   Rhea 21016, 21017; KEGG R00485; MetaNetX MNXR96056

8. L-aspartate oxidase, EC 1.4.3.16, 1.4.3.2
   L-Aspartate + H2O + O2 -> Hydrogen peroxide + Ammonium + Oxaloacetate  (cytosol)
   Genes: LGNGDG_00102 or LGNGDG_05038
   Rhea 19025, 19026; KEGG R00357; MetaNetX MNXR96088

9. L-aspartase, EC 4.3.1.1
   L-Aspartate -> Fumarate + Ammonium  (cytosol)
   Genes: LGNGDG_01211
   Rhea 16601, 16602; KEGG R00490; MetaNetX MNXR96099

10. L-asparaginase, EC 3.5.1.1, 3.5.1.38, 3.5.5.4
   L-Asparagine + H2O -> L-Aspartate + Ammonium  (periplasm)
   Genes: LGNGDG_02475 or LGNGDG_03442 or LGNGDG_04783
   Rhea 21016, 21017; KEGG R00485; MetaNetX MNXR96056

Genes: LGNGDG_01612, LGNGDG_01792, LGNGDG_00471, LGNGDG_02986, LGNGDG_05025, LGNGDG_02950, LGNGDG_03442, LGNGDG_04783, LGNGDG_02475, LGNGDG_00102, LGNGDG_05038, LGNGDG_01211, LGNGDG_00602, LGNGDG_01600, LGNGDG_03955, LGNGDG_04576, LGNGDG_00286, LGNGDG_04553, LGNGDG_04955

Subsystem: Alanine and Aspartate Metabolism